iJR904_aer_gmm_omni (jarlemag/Metabolic-network-analysis): Transport
Organism: an organism or community that the file does not name
85 reactions.
The model file names no subsystems; reactions are grouped by the subsystem or pathway that their identifiers have in BiGG, VMH, KEGG or MetaCyc, so a group may be only a fragment of its pathway.

1. N-Acetyl-D-glucosamine transport via PEP:Pyr PTS
   Phosphoenolpyruvate [cytosol] + N-Acetyl-D-glucosamine [extracellular space] → N-Acetyl-D-glucosamine 6-phosphate [cytosol] + Pyruvate [cytosol]

2. Adenosine transport in via proton symport
   Adenosine [extracellular space] + H+ [extracellular space] → Adenosine [cytosol] + H+ [cytosol]

3. ADNt2r
   Adenosine [extracellular space] + H+ [extracellular space] ⇌ Adenosine [cytosol] + H+ [cytosol]

4. L-alanine transport via ABC system
   ATP C10H12N5O13P3 [cytosol] + H2O [cytosol] + ala-L(e) [extracellular space] → ADP C10H12N5O10P2 [cytosol] + ala-L(c) [cytosol] + H+ [cytosol] + Phosphate [cytosol]

5. L-arabinose transport via ABC system, EC 3.6.3.17
   ATP C10H12N5O13P3 [cytosol] + H2O [cytosol] + arab-L(e) [extracellular space] → ADP C10H12N5O10P2 [cytosol] + arab-L(c) [cytosol] + H+ [cytosol] + Phosphate [cytosol]

6. L-arabinose transport via proton symport
   arab-L(e) [extracellular space] + H+ [extracellular space] ⇌ arab-L(c) [cytosol] + H+ [cytosol]

7. L asparagine reversible transport via proton symport
   asn-L(e) [extracellular space] + H+ [extracellular space] ⇌ asn-L(c) [cytosol] + H+ [cytosol]

8. L-aspartate transport via ABC system, EC 3.6.3.21
   ATP C10H12N5O13P3 [cytosol] + H2O [cytosol] + asp-L(e) [extracellular space] → ADP C10H12N5O10P2 [cytosol] + asp-L(c) [cytosol] + H+ [cytosol] + Phosphate [cytosol]

9. Choline transport via ABC system
   ATP C10H12N5O13P3 [cytosol] + H2O [cytosol] + Choline C5H14NO [extracellular space] → ADP C10H12N5O10P2 [cytosol] + Choline C5H14NO [cytosol] + H+ [cytosol] + Phosphate [cytosol]

10. Cytosine transport in via proton symport
   Cytosine [extracellular space] + H+ [extracellular space] → Cytosine [cytosol] + H+ [cytosol]

11. L-cysteine transport via ABC system, EC 3.6.3.21
   ATP C10H12N5O13P3 [cytosol] + H2O [cytosol] + cys-L(e) [extracellular space] → ADP C10H12N5O10P2 [cytosol] + cys-L(c) [cytosol] + H+ [cytosol] + Phosphate [cytosol]

12. Cytidine transport in via proton symport
   Cytidine [extracellular space] + H+ [extracellular space] → Cytidine [cytosol] + H+ [cytosol]

13. D-LACt2
   H+ [extracellular space] + lac-D(e) [extracellular space] ⇌ H+ [cytosol] + lac-D(c) [cytosol]

14. D-alanine transport via proton symport
   ala-D(e) [extracellular space] + H+ [extracellular space] ⇌ ala-D(c) [cytosol] + H+ [cytosol]

15. Dihydroxyacetone transport via facilitated diffusion
   Dihydroxyacetone [extracellular space] ⇌ Dihydroxyacetone [cytosol]

16. Iron (II) transport via ABC system
   ATP C10H12N5O13P3 [cytosol] + H2O [cytosol] + Fe2+ [extracellular space] → ADP C10H12N5O10P2 [cytosol] + Fe2+ [cytosol] + H+ [cytosol] + Phosphate [cytosol]

17. D-fructose transport via PEP:Pyr PTS
   Phosphoenolpyruvate [cytosol] + D-Fructose [extracellular space] → D-Fructose 1-phosphate [cytosol] + Pyruvate [cytosol]

18. Glucose-6-phosphate transport via phosphate antiport
   2 Phosphate [cytosol] + D-Glucose 6-phosphate [extracellular space] → D-Glucose 6-phosphate [cytosol] + 2 Phosphate [extracellular space]

19. D-galactonate transport via proton symport, reversible
   galctn-D(e) [extracellular space] + H+ [extracellular space] ⇌ galctn-D(c) [cytosol] + H+ [cytosol]

20. Galactitol transport via PEP:Pyr PTS
   Phosphoenolpyruvate [cytosol] + Galactitol [extracellular space] → Galactitol 1-phosphate [cytosol] + Pyruvate [cytosol]

21. D-galacturonate transport via proton symport, reversible
   D-Galacturonate [extracellular space] + H+ [extracellular space] ⇌ D-Galacturonate [cytosol] + H+ [cytosol]

22. D-galactose transport via ABC system, EC 3.6.3.17
   ATP C10H12N5O13P3 [cytosol] + H2O [cytosol] + D-Galactose [extracellular space] → ADP C10H12N5O10P2 [cytosol] + D-Galactose [cytosol] + H+ [cytosol] + Phosphate [cytosol]

23. D galactose transport in via proton symport
   D-Galactose [extracellular space] + H+ [extracellular space] → D-Galactose [cytosol] + H+ [cytosol]

24. D-glucosamine transport via PEP:Pyr PTS
   Phosphoenolpyruvate [cytosol] + D-Glucosamine [extracellular space] → D-Glucosamine 6-phosphate [cytosol] + Pyruvate [cytosol]

25. D-gluconate transport via proton symport, reversible
   D-Gluconate [extracellular space] + H+ [extracellular space] ⇌ D-Gluconate [cytosol] + H+ [cytosol]

26. D-glucuronate transport via proton symport, reversible
   D-Glucuronate [extracellular space] + H+ [extracellular space] ⇌ D-Glucuronate [cytosol] + H+ [cytosol]

27. D-glucose transport via PEP:Pyr PTS
   Phosphoenolpyruvate [cytosol] + glc-D(e) [extracellular space] → D-Glucose 6-phosphate [cytosol] + Pyruvate [cytosol]

28. L-glutamine transport via ABC system, EC 3.6.3.21
   ATP C10H12N5O13P3 [cytosol] + H2O [cytosol] + gln-L(e) [extracellular space] → ADP C10H12N5O10P2 [cytosol] + gln-L(c) [cytosol] + H+ [cytosol] + Phosphate [cytosol]

29. L-glutamate transport via ABC system, EC 3.6.3.21
   ATP C10H12N5O13P3 [cytosol] + H2O [cytosol] + glu-L(e) [extracellular space] → ADP C10H12N5O10P2 [cytosol] + glu-L(c) [cytosol] + H+ [cytosol] + Phosphate [cytosol]

30. L glutamate transport via proton symport  reversible
   glu-L(e) [extracellular space] + H+ [extracellular space] ⇌ glu-L(c) [cytosol] + H+ [cytosol]

31. Na+/glutamate symport
   glu-L(e) [extracellular space] + Sodium [extracellular space] → glu-L(c) [cytosol] + Sodium [cytosol]

32. Glycine betaine transport via ABC system
   ATP C10H12N5O13P3 [cytosol] + H2O [cytosol] + Glycine betaine [extracellular space] → ADP C10H12N5O10P2 [cytosol] + Glycine betaine [cytosol] + H+ [cytosol] + Phosphate [cytosol]

33. Glycine betaine transport via proton symport, reversible
   Glycine betaine [extracellular space] + H+ [extracellular space] ⇌ Glycine betaine [cytosol] + H+ [cytosol]

34. Sn-Glycerol 3-phosphate transport via ABC system, EC 3.6.3.20
   ATP C10H12N5O13P3 [cytosol] + H2O [cytosol] + Glycerol 3-phosphate [extracellular space] → ADP C10H12N5O10P2 [cytosol] + Glycerol 3-phosphate [cytosol] + H+ [cytosol] + Phosphate [cytosol]

35. Glycerol-3-phosphate : phosphate antiporter
   Phosphate [cytosol] + Glycerol 3-phosphate [extracellular space] → Glycerol 3-phosphate [cytosol] + Phosphate [extracellular space]

36. Hexadecanoate transport via proton symport
   H+ [extracellular space] + Hexadecanoate (n-C16:0) [extracellular space] → H+ [cytosol] + Hexadecanoate (n-C16:0) [cytosol]

37. L-histidine transport via ABC system, EC 3.6.3.21
   ATP C10H12N5O13P3 [cytosol] + H2O [cytosol] + his-L(e) [extracellular space] → ADP C10H12N5O10P2 [cytosol] + H+ [cytosol] + his-L(c) [cytosol] + Phosphate [cytosol]

38. L histidine reversible transport via proton symport
   H+ [extracellular space] + his-L(e) [extracellular space] ⇌ H+ [cytosol] + his-L(c) [cytosol]

39. L-isoleucine transport via ABC system
   ATP C10H12N5O13P3 [cytosol] + H2O [cytosol] + ile-L(e) [extracellular space] → ADP C10H12N5O10P2 [cytosol] + H+ [cytosol] + ile-L(c) [cytosol] + Phosphate [cytosol]

40. L isoleucine reversible transport via proton symport
   H+ [extracellular space] + ile-L(e) [extracellular space] ⇌ H+ [cytosol] + ile-L(c) [cytosol]

41. Inosine transport in via proton symport
   H+ [extracellular space] + Inosine [extracellular space] → H+ [cytosol] + Inosine [cytosol]

42. INSt2r
   H+ [extracellular space] + Inosine [extracellular space] ⇌ H+ [cytosol] + Inosine [cytosol]

43. Potassium ABC transporter, EC 3.6.3.10, 3.6.3.12
   ATP C10H12N5O13P3 [cytosol] + H2O [cytosol] + Potassium [extracellular space] → ADP C10H12N5O10P2 [cytosol] + H+ [cytosol] + Potassium [cytosol] + Phosphate [cytosol]

44. L-LACt2r
   H+ [extracellular space] + lac-L(e) [extracellular space] ⇌ H+ [cytosol] + lac-L(c) [cytosol]

45. L-leucine transport via ABC system
   ATP C10H12N5O13P3 [cytosol] + H2O [cytosol] + leu-L(e) [extracellular space] → ADP C10H12N5O10P2 [cytosol] + H+ [cytosol] + leu-L(c) [cytosol] + Phosphate [cytosol]

46. L leucine reversible transport via proton symport
   H+ [extracellular space] + leu-L(e) [extracellular space] ⇌ H+ [cytosol] + leu-L(c) [cytosol]

47. Maltohexaose transport via ABC system
   ATP C10H12N5O13P3 [cytosol] + H2O [cytosol] + Maltohexaose [extracellular space] → ADP C10H12N5O10P2 [cytosol] + H+ [cytosol] + Maltohexaose [cytosol] + Phosphate [cytosol]

48. Maltotriose transport via ABC system, EC 3.6.3
   ATP C10H12N5O13P3 [cytosol] + H2O [cytosol] + Maltotriose C18H32O16 [extracellular space] → ADP C10H12N5O10P2 [cytosol] + H+ [cytosol] + Maltotriose C18H32O16 [cytosol] + Phosphate [cytosol]

49. Maltose transport via ABC system, EC 3.6.3.19
   ATP C10H12N5O13P3 [cytosol] + H2O [cytosol] + Maltose C12H22O11 [extracellular space] → ADP C10H12N5O10P2 [cytosol] + H+ [cytosol] + Maltose C12H22O11 [cytosol] + Phosphate [cytosol]

50. Maltose transport via PEP:Pyr PTS
   Phosphoenolpyruvate [cytosol] + Maltose C12H22O11 [extracellular space] → Maltose 6'-phosphate [cytosol] + Pyruvate [cytosol]

51. D-mannose transport via PEP:Pyr PTS
   Phosphoenolpyruvate [cytosol] + D-Mannose [extracellular space] → D-Mannose 6-phosphate [cytosol] + Pyruvate [cytosol]

52. D-methionine transport via ABC system
   ATP C10H12N5O13P3 [cytosol] + H2O [cytosol] + met-D(e) [extracellular space] → ADP C10H12N5O10P2 [cytosol] + H+ [cytosol] + met-D(c) [cytosol] + Phosphate [cytosol]

53. L-methionine transport via ABC system
   ATP C10H12N5O13P3 [cytosol] + H2O [cytosol] + met-L(e) [extracellular space] → ADP C10H12N5O10P2 [cytosol] + H+ [cytosol] + met-L(c) [cytosol] + Phosphate [cytosol]

54. Mannitol transport via PEP:Pyr PTS
   Phosphoenolpyruvate [cytosol] + D-Mannitol [extracellular space] → D-Mannitol 1-phosphate [cytosol] + Pyruvate [cytosol]

55. NAt3_1.5
   2 Sodium [cytosol] + 3 H+ [extracellular space] → 3 H+ [cytosol] + 2 Sodium [extracellular space]

56. Sodium proton antiporter (H:NA is 2)
   Sodium [cytosol] + 2 H+ [extracellular space] → 2 H+ [cytosol] + Sodium [extracellular space]

57. Octadecanoate transport via proton symport
   H+ [extracellular space] + Octadecanoate (n-C18:0) [extracellular space] → H+ [cytosol] + Octadecanoate (n-C18:0) [cytosol]

58. L phenylalanine reversible transport via proton symport
   H+ [extracellular space] + phe-L(e) [extracellular space] ⇌ H+ [cytosol] + phe-L(c) [cytosol]

59. Phosphate transport via ABC system, EC 3.6.3.27
   ATP C10H12N5O13P3 [cytosol] + H2O [cytosol] + Phosphate [extracellular space] → ADP C10H12N5O10P2 [cytosol] + H+ [cytosol] + 2 Phosphate [cytosol]

60. L-proline transport via ABC system
   ATP C10H12N5O13P3 [cytosol] + H2O [cytosol] + pro-L(e) [extracellular space] → ADP C10H12N5O10P2 [cytosol] + H+ [cytosol] + Phosphate [cytosol] + pro-L(c) [cytosol]

61. Putrescine transport via ABC system, EC 3.6.3.31
   ATP C10H12N5O13P3 [cytosol] + H2O [cytosol] + Putrescine [extracellular space] → ADP C10H12N5O10P2 [cytosol] + H+ [cytosol] + Phosphate [cytosol] + Putrescine [cytosol]

62. D-ribose transport via ABC system, EC 3.6.3.17
   ATP C10H12N5O13P3 [cytosol] + H2O [cytosol] + rib-D(e) [extracellular space] → ADP C10H12N5O10P2 [cytosol] + H+ [cytosol] + Phosphate [cytosol] + rib-D(c) [cytosol]

63. L serine reversible transport via proton symport
   H+ [extracellular space] + ser-L(e) [extracellular space] ⇌ H+ [cytosol] + ser-L(c) [cytosol]

64. Spermidine transport via ABC system, EC 3.6.3.31
   ATP C10H12N5O13P3 [cytosol] + H2O [cytosol] + Spermidine [extracellular space] → ADP C10H12N5O10P2 [cytosol] + H+ [cytosol] + Phosphate [cytosol] + Spermidine [cytosol]

65. SUCCt2b
   H+ [cytosol] + Succinate [cytosol] → H+ [extracellular space] + Succinate [extracellular space]

66. Tartrate/succinate antiporter
   Succinate [cytosol] + tartr-L(e) [extracellular space] ⇌ tartr-L(c) [cytosol] + Succinate [extracellular space]

67. Sucrose transport via PEP:Pyr PTS
   Phosphoenolpyruvate [cytosol] + Sucrose C12H22O11 [extracellular space] → Pyruvate [cytosol] + Sucrose 6-phosphate [cytosol]

68. Sulfate transport via ABC system, EC 3.6.3.25
   ATP C10H12N5O13P3 [cytosol] + H2O [cytosol] + Sulfate [extracellular space] → ADP C10H12N5O10P2 [cytosol] + H+ [cytosol] + Phosphate [cytosol] + Sulfate [cytosol]

69. Taurine transport via ABC system, EC 3.6.3.36
   ATP C10H12N5O13P3 [cytosol] + H2O [cytosol] + Taurine C2H7NO3S [extracellular space] → ADP C10H12N5O10P2 [cytosol] + H+ [cytosol] + Phosphate [cytosol] + Taurine C2H7NO3S [cytosol]

70. Thymidine transport in via proton symport
   H+ [extracellular space] + Thymidine C10H14N2O5 [extracellular space] → H+ [cytosol] + Thymidine C10H14N2O5 [cytosol]

71. Thiamine transport via ABC system
   ATP C10H12N5O13P3 [cytosol] + H2O [cytosol] + Thiamin [extracellular space] → ADP C10H12N5O10P2 [cytosol] + H+ [cytosol] + Phosphate [cytosol] + Thiamin [cytosol]

72. L threonine reversible transport via proton symport
   H+ [extracellular space] + thr-L(e) [extracellular space] ⇌ H+ [cytosol] + thr-L(c) [cytosol]

73. Trehalose transport via PEP:Pyr PTS, EC 2.7.1.69
   Phosphoenolpyruvate [cytosol] + Trehalose [extracellular space] → Pyruvate [cytosol] + Alpha,alpha'-Trehalose 6-phosphate [cytosol]

74. L tryptophan reversible transport via proton symport
   H+ [extracellular space] + trp-L(e) [extracellular space] ⇌ H+ [cytosol] + trp-L(c) [cytosol]

75. Thiosulfate transport via ABC system, EC 3.6.3.25
   ATP C10H12N5O13P3 [cytosol] + H2O [cytosol] + Thiosulfate [extracellular space] → ADP C10H12N5O10P2 [cytosol] + H+ [cytosol] + Phosphate [cytosol] + Thiosulfate [cytosol]

76. Tetradecanoate transport via proton symport
   H+ [extracellular space] + Tetradecanoate (n-C14:0) [extracellular space] → H+ [cytosol] + Tetradecanoate (n-C14:0) [cytosol]

77. L tyrosine reversible transport via proton symport
   H+ [extracellular space] + tyr-L(e) [extracellular space] ⇌ H+ [cytosol] + tyr-L(c) [cytosol]

78. Uracil transport in via proton symport
   H+ [extracellular space] + Uracil [extracellular space] → H+ [cytosol] + Uracil [cytosol]

79. L-valine transport via ABC system
   ATP C10H12N5O13P3 [cytosol] + H2O [cytosol] + val-L(e) [extracellular space] → ADP C10H12N5O10P2 [cytosol] + H+ [cytosol] + Phosphate [cytosol] + val-L(c) [cytosol]

80. L valine reversible transport via proton symport
   H+ [extracellular space] + val-L(e) [extracellular space] ⇌ H+ [cytosol] + val-L(c) [cytosol]

81. Xanthine transport in via proton symport
   H+ [extracellular space] + Xanthine [extracellular space] → H+ [cytosol] + Xanthine [cytosol]

82. D-xylose transport via ABC system
   ATP C10H12N5O13P3 [cytosol] + H2O [cytosol] + xyl-D(e) [extracellular space] → ADP C10H12N5O10P2 [cytosol] + H+ [cytosol] + Phosphate [cytosol] + xyl-D(c) [cytosol]

83. D-xylose transport in via proton symport
   H+ [extracellular space] + xyl-D(e) [extracellular space] → H+ [cytosol] + xyl-D(c) [cytosol]

84. Nitrite transport in via proton symport, reversible
   H+ [extracellular space] + Nitrite [extracellular space] ⇌ H+ [cytosol] + Nitrite [cytosol]

85. Nitrate transport in via nitrite antiport
   Nitrite [cytosol] + Nitrate [extracellular space] → Nitrate [cytosol] + Nitrite [extracellular space]